One subsystem of AGORA 1.03 Streptococcus sp. 2_1_36FAA, a genome-scale metabolic model of Streptococcus sp. 2_1_36FAA: 3 reactions and 4 genes.

- D-Glutamate <-> L-glutamate(1-) in the cytosol. glutamate racemase (EC 5.1.1.3), encoded by 469609.3.peg.1623.
- ATP + L-glutamate(1-) + Ammonium -> ADP + L-glutamine + H+ + phosphate in the cytosol. Glutamine Synthetase (EC 6.3.1.2), encoded by 469609.3.peg.225.
- L-glutamate(1-) + H2O + NADP+ <-> 2-Oxoglutarate + H+ + NADPH + Ammonium in the cytosol. glutamate dehydrogenase (NADP) (EC 1.4.1.13, 1.4.1.3, 1.4.1.4), encoded by 469609.3.peg.285 and 469609.3.peg.287.

Genes: 469609.3.peg.225, 469609.3.peg.285, 469609.3.peg.287, 469609.3.peg.1623

Subsystem: Glutamate metabolism